N-glycan degradation in Escherichia coli BL21DE3
Subsystem of AGORA2 Escherichia coli BL21DE3, a genome-scale metabolic model of Escherichia coli BL21DE3, version 2.01. It holds 6 reactions and 6 genes.

reaction | equation | compartment | EC | gene rule | PMID
ANANBGANANT: CMP-N-acetylneuraminate:alpha-N-acetylneuraminyl-2,3-beta-D-galactoside alpha-2,8-N-acetylneuraminyltransferase | CMP-N-acetyl-beta-neuraminate(2-) + alpha-N-acetylneuraminosyl-(2->3)-beta-D-galactosyl-(1->4)-beta-D-glucosylceramide(1-) <-> CMP + GD3 + H+ | cytosol | - | B21_RS01935 | -
ANANGAANT: CMP-N-acetylneuraminate:alpha-N-acetylneuraminyl-2,3-beta-D-galactoside alpha-2,8-N-acetylneuraminyltransferase | alpha-N-Acetylneuraminyl-2,3-beta-D-galactosyl-R + CMP-N-acetyl-beta-neuraminate(2-) <-> alpha-N-Acetylneuraminyl-2,8-alpha-N-acetylneuraminyl-2,3-beta-D- galactosyl-R + CMP + H+ | cytosol | - | B21_RS01935 | -
ANH: Acylneuraminyl hydrolase | N-acetylneuraminate + GT1b <-> GQ1 + H2O | cytosol | - | WP_000871512.1 | -
ANMNLH: Acylneuraminyl hydrolase | N-acetylneuraminate + D-galactosyl-N-acylsphingosine + H+ <-> N-Acetylneuraminyl-Galactosylceramide + H2O | cytosol | - | WP_000871512.1 | -
GAGDGGCGH: D-Galactosyl-N-acetyl-D-galactosaminyl-(N-acetylneuraminyl)-D- galactosyl-D-glucosylceramide galactohydrolase | ganglioside GM1 + H2O <-> N-Acetyl-D-galactosaminyl-1,4-beta-N-acetylneuraminyl-2,3-alpha-D- galactosyl-1,4-beta-D-glucosylceramide + D-Galactose | cytosol | - | WP_000177906.1 or B21_RS01575 | -
GALGGT: UDP-alpha-D-galactose:D-galactosyl-(1->4)-beta-D-glucosyl-R 3-beta-galactosyltransferase | D-Galactosyl-1,4-beta-D-glucosyl-R + UDP-D-galactose(2-) <-> D-Galactosyl-1,3-beta-D-galactosyl-1,4-beta-D-glucosyl-R + H+ + UDP | cytosol | - | WP_000139655.1 or B21_RS00935 | -